Cardiolipin Biosynthesis CL(18:0/16:0/16:1(9Z)/22:5(7Z,10Z,13Z,16Z,19Z)) (SMP0643231)

Organism: Rattus norvegicus
Category: Metabolite Pathway / Metabolic
Propagated by homology from SMP0212059

Summary
Cardiolipin (CL) is an important component of the inner mitochondrial membrane where it constitutes about 20% of the total lipid composition. It is essential for the optimal function of numerous enzymes that are involved in mitochondrial energy metabolism (Wikipedia). Cardiolipin biosynthesis occurs mainly in the mitochondria, but there also exists an alternative synthesis route for CDP-diacylglycerol that takes place in the endoplasmic reticulum. This second route may supplement this pathway. All membrane-localized enzymes are coloured dark green in the image. First, dihydroxyacetone phosphate (or glycerone phosphate) from glycolysis is used by the cytosolic enzyme glycerol-3-phosphate dehydrogenase [NAD(+)] to synthesize sn-glycerol 3-phosphate. Second, the mitochondrial outer membrane enzyme glycerol-3-phosphate acyltransferase esterifies an acyl-group to the sn-1 position of sn-glycerol 3-phosphate to form 1-acyl-sn-glycerol 3-phosphate (lysophosphatidic acid or LPA). Third, the enzyme 1-acyl-sn-glycerol-3-phosphate acyltransferase converts LPA into phosphatidic acid (PA or 1,2-diacyl-sn-glycerol 3-phosphate) by esterifying an acyl-group to the sn-2 position of the glycerol backbone. PA is then transferred to the inner mitochondrial membrane to continue cardiolipin synthesis. Fourth, magnesium-dependent phosphatidate cytidylyltransferase catalyzes the conversion of PA into CDP-diacylglycerol. Fifth, CDP-diacylglycerol--glycerol-3-phosphate 3-phosphatidyltransferase synthesizes phosphatidylglycerophosphate (PGP). Sixth, phosphatidylglycerophosphatase and protein-tyrosine phosphatase dephosphorylates PGP to form phosphatidylglycerol (PG). Last, cardiolipin synthase catalyzes the synthesis of cardiolipin by transferring a phosphatidyl group from a second CDP-diacylglycerol to PG. It requires a divalent metal cation cofactor.

References
PMID 15057822, PMID 22673903, PMID 15489334, PMID 15632090